Path2Models BMID000000140330: Taurine and hypotaurine metabolism
Organism: Nostoc sp. (strain PCC 7120 / UTEX 2576)
4 reactions and 6 genes.
The model assigns no subsystems; reactions are grouped by the KEGG pathway of their KEGG reaction, so a group may be only a fragment of its pathway. Arrows are two-way because the pipeline did not curate directions.

1. L-Alanine:NAD+ oxidoreductase (deaminating), EC 1.4.1.1
   H2O + L-alanine zwitterion + NAD(+) ⇌ H(+) + NADH(2-) + NH4(+) + pyruvate  (intracellular)
   Genes: alr2355 or alr1004

2. L-glutamate:NAD+ oxidoreductase (deaminating), EC 1.4.1.2, 1.4.1.3, 1.4.1.4
   H2O + NAD(+) + L-glutamate ⇌ H(+) + NADH(2-) + NH4(+) + 2-oxoglutarate  (intracellular)
   Genes: alr4255 or alr4853

3. (5-L-glutamyl)-peptide:taurine 5-glutamyltransferase, EC 2.3.2.2
   taurine + (5-L-Glutamyl)-peptide ⇌ a peptide + 5-Glutamyl-taurine  (intracellular)
   Genes: alr2051

4. ATP:acetate phosphotransferase, EC 2.7.2.1, 2.7.2.15
   acetyl phosphate(2-) + ADP ⇌ acetate + ATP  (intracellular)
   Genes: all2561